One subsystem of RA3 (SystemsBioinformatics/pub-data), a genome-scale metabolic model of Pseudomonas putida KT2440: 9 reactions and 9 genes.

1. 5-methyltetrahydrofolate:NADP+ oxidoreductase, EC 1.5.1.20
   NADP+ + 5-Methyltetrahydrofolate <=> NADPH + H+ + 5,10-Methylenetetrahydrofolate  (system)
   Genes: PP_4977

2. 5,10-methylenetetrahydrofolate:NADP+ oxidoreductase, EC 1.5.1.5
   NADP+ + 5,10-Methylenetetrahydrofolate <=> NADPH + 5,10-Methenyltetrahydrofolate  (system)
   Genes: PP_2265 or PP_1945

3. 5,10-Methenyltetrahydrofolate 5-hydrolase (decyclizing), EC 3.5.4.9
   H2O + 5,10-Methenyltetrahydrofolate <=> H+ + 10-Formyltetrahydrofolate  (system)
   Genes: PP_2265 or PP_1945

4. 10-Formyltetrahydrofolate:L-methionyl-tRNA N-formyltransferase, EC 2.1.2.9
   10-Formyltetrahydrofolate + L-Methionyl-tRNA <=> Tetrahydrofolate + N-Formylmethionyl-tRNA  (system)
   Genes: PP_0067

5. 5,6,7,8-tetrahydrofolate:NAD+ oxidoreductase, EC 1.5.1.3
   NAD+ + Tetrahydrofolate <=> NADH + H+ + Dihydrofolate  (system)
   Genes: PP_4632

6. 5,6,7,8-tetrahydrofolate:NADP+ oxidoreductase, EC 1.5.1.3
   NADP+ + Tetrahydrofolate <=> NADPH + H+ + Dihydrofolate  (system)
   Genes: PP_4632

7. rxn03005, EC 2.1.2.2
   H2O + 5,10-Methenyltetrahydrofolate + 5'-Phosphoribosylglycinamide <=> Tetrahydrofolate + 5'-Phosphoribosyl-N-formylglycinamide  (system)
   Genes: PP_1457 or PP_1664

8. S-Aminomethyldihydrolipoylprotein:(6S)-tetrahydrofolate aminomethyltransferase (ammonia-forming), EC 2.1.2.10
   H2O + 5,10-Methenyltetrahydrofolate => Folinic acid  (system)
   Genes: PP_0986 or PP_5194

9. 5-methyltetrahydrofolate:NAD+ oxidoreductase, EC 1.5.1.20
   NAD+ + 5-Methyltetrahydrofolate <=> NADH + H+ + 5,10-Methylenetetrahydrofolate  (system)
   Genes: PP_4977

Genes: PP_4632, PP_2265, PP_1945, PP_4977, PP_0986, PP_5194, PP_0067, PP_1457, PP_1664

Subsystem: One carbon pool by folate